AGORA2 Salmonella enterica subsp enterica serovar Newport str CVM 19443: Cell wall biosynthesis
Organism: Salmonella enterica subsp enterica serovar Newport str CVM 19443
38 reactions and 40 genes.

1. R07384
   CMP + 2 proton + Plasmenylethanolamine ⇌ 1-Alkenyl-2-acylglycerol + CDP-ethanolamine(1-)  (cytosol)
   Genes: SEEN443_RS27930 or WP_000964138.1

2. Ethanolamine ammonia-lyase, EC 4.3.1.7
   Ethanolamine → Acetaldehyde + Ammonium  (cytosol)
   Genes: (SEEN443_RS30080 or WP_000769990.1) or (SEEN443_RS30085 or WP_000372354.1) or (WP_000423763.1 or SEEN443_RS37050)

3. Ethanolamine phosphorylase, EC 4.99.1.-
   Ethanolamine + hydrogenphosphate → (2-Aminoethyl)phosphonate + Hydrogen peroxide  (cytosol)
   Genes: SEEN443_RS25050 or SEEN443_RS33830

4. glucosamine-1-phosphate N-acetyltransferase, EC 2.3.1.157
   Acetyl-CoA + D-Glucosamine 1-phosphate → N-Acetyl-D-glucosamine 1-phosphate + Coenzyme A + proton  (cytosol)
   Genes: 858309.3.2941_5_4.peg

5. glutamine synthetase (uaaAgld), EC 6.3.1.2
   ATP + Ammonium + Undecaprenyl-diphospho-N-acetylmuramoyl-(N-acetylglucosamine)-L-alanyl-D-glutamyl-L-lysyl-D-alanyl-D-alanine → ADP + proton + hydrogenphosphate + Undecaprenyl-diphospho-N-acetylmuramoyl-(N-acetylglucosamine)-L-alanyl-D-glutaminyl-L-lysyl-D-alanyl-D-alanine  (cytosol)
   Genes: SEEN443_RS38070

6. Hexadecanoyl(palmitoyl)-glycerol-3-phosphate O-acyltransferase
   Glycerol 3-phosphate + fa6coa,Iso-C16:0 CoA Isohexadecanoyl-CoA ⇌ 1-hexadecanoyl-sn-glycerol 3-phosphate + Coenzyme A  (cytosol)
   Genes: (WP_001272784.1 or SEEN443_RS45730) or (SEEN443_RS36855 and SEEN443_RS43680)

7. phosphoglucosamine mutase, EC 5.4.2.10
   D-Glucosamine 1-phosphate ⇌ D-Glucosamine 6-phosphate  (cytosol)
   Genes: 858309.3.4169_3.peg

8. Stearoyl-glycerol-3-phosphate O-acyltransferase
   Glycerol 3-phosphate + Stearoyl-CoA (n-C18:0CoA) → 1-octadecanoyl-sn-glycerol 3-phosphate + Coenzyme A  (cytosol)
   Genes: (SEEN443_RS45730 or WP_001272784.1) or (SEEN443_RS43680 and SEEN443_RS36855)

9. Tetradecanoyl-CoA(myristoyl)-glycerol-3-phosphate O-acyltransferase
   Glycerol 3-phosphate + Tetradecanoyl-CoA (n-C14:0CoA) ⇌ 1-tetradecanoyl-sn-glycerol 3-phosphate + Coenzyme A  (cytosol)
   Genes: (SEEN443_RS45730 or WP_001272784.1) or (SEEN443_RS43680 and SEEN443_RS36855)

10. dTDP-4-amino-4,6-dideoxy-D-glucose transaminase, EC 2.6.1.59
   dTDP-4-dehydro-6-deoxy-alpha-D-glucose(2-) + L-glutamate → 2-Oxoglutarate + dTDP-4-amino-4,6-dideoxy-D-galactose  (cytosol)
   Genes: SEEN443_RS46670

11. dTDP-4-amino-4,6-dideoxy-D-glucose acetyltransferase, EC 2.3.1.210
   Acetyl-CoA + dTDP-4-amino-4,6-dideoxy-D-galactose → Coenzyme A + dTDP-4-acetamido-4,6-dideoxy-D-galactose + proton  (cytosol)
   Genes: SEEN443_RS46675

12. DTDP-4-Dehydrorhamnose 3, 5-Epimerase, EC 5.1.3.13
   dTDP-4-dehydro-6-deoxy-alpha-D-glucose(2-) → dTDP-4-dehydro-6-deoxy-L-mannose(2-)  (cytosol)
   Genes: WP_001533109.1 or SEEN443_RS33480

13. myristoyl-lipoteichoic acid synthesis (n=24), linked, N-acetylglucosamine substituted, EC 2.7.8.-
   Myristoyllipoteichoic acid (n=24), linked, unsubstituted + 24 UDP-N-acetyl-alpha-D-glucosamine(2-) ⇌ 24 proton + Myristoyllipoteichoic acid (n=24), linked, N-acetyl-D-glucosamine + 24 UDP  (cytosol)
   Genes: SEEN443_RS46705

14. palmitoyl-lipoteichoic acid synthesis (n=24), linked, N-acetylglucosamine substituted, EC 2.7.8.-
   Palmitoyllipoteichoic acid (n=24), linked, unsubstituted + 24 UDP-N-acetyl-alpha-D-glucosamine(2-) ⇌ 24 proton + Palmitoyllipoteichoic acid (n=24), linked, N-acetyl-D-glucosamine + 24 UDP  (cytosol)
   Genes: SEEN443_RS46705

15. stearoyl-lipoteichoic acid synthesis (n=24), linked, N-acetylglucosamine substituted, EC 2.7.8.-
   Stearoyllipoteichoic acid (n=24), linked, unsubstituted + 24 UDP-N-acetyl-alpha-D-glucosamine(2-) ⇌ 24 proton + Stearoyllipoteichoic acid (n=24), linked, N-acetyl-D-glucosamine + 24 UDP  (cytosol)
   Genes: SEEN443_RS46705

16. anteisopentadecanoyl-lipoteichoic acid synthesis (n=24), linked, N-acetylglucosamine substituted, EC 2.7.8.-
   Anteisopentadecanoyllipoteichoic acid (n=24), linked, unsubstituted + 24 UDP-N-acetyl-alpha-D-glucosamine(2-) ⇌ Anteisopentadecanoyllipoteichoic acid (n=24), linked, N-acetyl-D-glucosamine + 24 proton + 24 UDP  (cytosol)
   Genes: SEEN443_RS46705

17. anteisoheptadecanoyl-lipoteichoic acid synthesis (n=24), linked, N-acetylglucosamine substituted, EC 2.7.8.-
   Anteisoheptadecanoyllipoteichoic acid (n=24), linked, unsubstituted + 24 UDP-N-acetyl-alpha-D-glucosamine(2-) ⇌ Anteisoheptadecanoyllipoteichoic acid (n=24), linked, N-acetyl-D-glucosamine + 24 proton + 24 UDP  (cytosol)
   Genes: SEEN443_RS46705

18. isotetradecanoyl-lipoteichoic acid synthesis (n=24), linked, N-acetylglucosamine substituted, EC 2.7.8.-
   Isotetradecanoyllipoteichoic acid (n=24), linked, unsubstituted + 24 UDP-N-acetyl-alpha-D-glucosamine(2-) ⇌ 24 proton + Isotetradecanoyllipoteichoic acid (n=24), linked, N-acetyl-D-glucosamine + 24 UDP  (cytosol)
   Genes: SEEN443_RS46705

19. isopentadecanoyl-lipoteichoic acid synthesis (n=24), linked, N-acetylglucosamine substituted, EC 2.7.8.-
   Isopentadecanoyllipoteichoic acid (n=24), linked, unsubstituted + 24 UDP-N-acetyl-alpha-D-glucosamine(2-) ⇌ 24 proton + Isopentadecanoyllipoteichoic acid (n=24), linked, N-acetyl-D-glucosamine + 24 UDP  (cytosol)
   Genes: SEEN443_RS46705

20. isohexadecanoyl-lipoteichoic acid synthesis (n=24), linked, N-acetylglucosamine substituted, EC 2.7.8.-
   Isohexadecanoyllipoteichoic acid (n=24), linked, unsubstituted + 24 UDP-N-acetyl-alpha-D-glucosamine(2-) ⇌ 24 proton + Isohexadecanoyllipoteichoic acid (n=24), linked, N-acetyl-D-glucosamine + 24 UDP  (cytosol)
   Genes: SEEN443_RS46705

21. isoheptadecanoyl-lipoteichoic acid synthesis (n=24), linked, N-acetylglucosamine substituted, EC 2.7.8.-
   Isoheptadecanoyllipoteichoic acid (n=24), linked, unsubstituted + 24 UDP-N-acetyl-alpha-D-glucosamine(2-) ⇌ 24 proton + Isoheptadecanoyllipoteichoic acid (n=24), linked, N-acetyl-D-glucosamine + 24 UDP  (cytosol)
   Genes: SEEN443_RS46705

22. UDP-N-acetylenolpyruvoylglucosamine reductase, EC 1.1.1.158
   proton + Nicotinamide adenine dinucleotide phosphate - reduced + UDP-N-acetyl-3-O-(1-carboxyvinyl)-D-glucosamine → Nicotinamide adenine dinucleotide phosphate + UDP-N-acetylmuramate  (cytosol)
   Genes: SEEN443_RS25035 or WP_000149788.1

23. UDP-N-acetylmuramoyl-L-alanine synthetase, EC 6.3.2.8
   L-alanine + ATP + UDP-N-acetylmuramate → ADP + proton + hydrogenphosphate + UDP-N-acetylmuramoyl-L-alanine  (cytosol)
   Genes: SEEN443_RS27910 or (WP_000919233.1 or WP_000167217.1)

24. UDP-N-acetylmuramoyl-L-alanyl-D-glutamate synthetase, EC 6.3.2.9
   ATP + D-Glutamate + UDP-N-acetylmuramoyl-L-alanine → ADP + proton + hydrogenphosphate + UDP-N-acetylmuramoyl-L-alanyl-D-glutamate  (cytosol)
   Genes: SEEN443_RS27925

25. UDP-N-acetylmuramoyl-L-alanyl-D-glutamate:L-lysine ligase
   ATP + L-lysine + UDP-N-acetylmuramoyl-L-alanyl-D-glutamate ⇌ ADP + proton + hydrogenphosphate + UDP-N-acetylmuramoyl-L-alanyl-alpha-D-glutamyl-L-lysine  (cytosol)
   Genes: WP_001531806.1 or SEEN443_RS42940

26. UDP-N-acetylmuramoyl-L-alanyl-D-glutamyl-meso-2,6-diaminopimelate synthetase, EC 6.3.2.13
   meso-2,6-Diaminoheptanedioate + ATP + UDP-N-acetylmuramoyl-L-alanyl-D-glutamate → ADP + proton + hydrogenphosphate + UDP-N-acetylmuramoyl-L-alanyl-D-gamma-glutamyl-meso-2,6-diaminopimelate  (cytosol)
   Genes: SEEN443_RS27940

27. UDP-N-acetylmuramoyl-L-alanyl-D-glutamyl-meso-2,6-diaminopimeloyl-D-alanyl-D-alanine synthetase, EC 6.3.2.15
   D-Alanyl-D-alanine + ATP + UDP-N-acetylmuramoyl-L-alanyl-D-gamma-glutamyl-meso-2,6-diaminopimelate → ADP + proton + hydrogenphosphate + UDP-N-acetylmuramoyl-L-alanyl-D-glutamyl-meso-2,6-diaminopimeloyl-D-alanyl-D-alanine  (cytosol)

28. phospho-N-acetylmuramoyl-pentapeptide-transferase (meso-2,6-diaminopimelate), EC 2.7.8.13
   Undecaprenyl phosphate + UDP-N-acetylmuramoyl-L-alanyl-D-glutamyl-meso-2,6-diaminopimeloyl-D-alanyl-D-alanine → Undecaprenyl-diphospho-N-acetylmuramoyl-L-alanyl-D-glutamyl-meso-2,6-diaminopimeloyl-D-alanyl-D-alanine + UMP  (cytosol)
   Genes: SEEN443_RS27930 or WP_000964138.1

29. UDP-N-acetylglucosamine-N-acetylmuramyl-(pentapeptide)pyrophosphoryl-undecaprenol N-acetylglucosamine transferase, EC 2.4.1.227
   UDP-N-acetyl-alpha-D-glucosamine(2-) + Undecaprenyl-diphospho-N-acetylmuramoyl-L-alanyl-D-glutamyl-meso-2,6-diaminopimeloyl-D-alanyl-D-alanine → proton + Undecaprenyl-diphospho-N-acetylmuramoyl-(N-acetylglucosamine)-L-ala-D-glu-meso-2,6-diaminopimeloyl-D-ala-D-ala + UDP  (cytosol)
   Genes: WP_000016610.1 or SEEN443_RS27915

30. glutamine synthetase (uaagmda), EC 6.3.1.2
   ATP + Ammonium + Undecaprenyl-diphospho-N-acetylmuramoyl-(N-acetylglucosamine)-L-ala-D-glu-meso-2,6-diaminopimeloyl-D-ala-D-ala → ADP + proton + hydrogenphosphate + Undecaprenyl-diphospho-N-acetylmuramoyl-(N-acetylglucosamine)-L-alanyl-D-glutaminyl-meso-2,6-diaminopimeloyl-D-alanyl-D-alanine  (cytosol)
   Genes: SEEN443_RS38070

31. Peptidoglycan subunit synthesis
   Peptidoglycan polymer (n-1 subunits) + proton + Undecaprenyl-diphospho-N-acetylmuramoyl-(N-acetylglucosamine)-L-ala-D-glu-meso-2,6-diaminopimeloyl-D-ala-D-ala → Peptidoglycan polymer (n subunits) + Carbon dioxide + Undecaprenyl diphosphate  (cytosol)
   Genes: SEEN443_RS27595 or SEEN443_RS39300

32. undecaprenyl-diphosphatase, EC 3.6.1.27
   Water + Undecaprenyl diphosphate → proton + hydrogenphosphate + Undecaprenyl phosphate  (cytosol)
   Genes: WP_001281933.1 or WP_001531378.1 or SEEN443_RS43670

33. UDP-N-acetylglucosamine:undecaprenylphosphate N-acetylglucosamine -1-phosphate transferase, EC 2.7.8.33
   UDP-N-acetyl-alpha-D-glucosamine(2-) + Undecaprenyl phosphate → UMP + Undecaprenyl diphospho N-acetyl-glucosamine  (cytosol)
   Genes: SEEN443_RS46705

34. phospho-N-acetylmuramoyl-pentapeptide-transferase (gamma-glutamate), EC 2.7.8.13
   UDP-N-acetylmuramoyl-L-alanyl-gamma-D-glutamyl-L-lysyl-D-alanyl-D-alanine + Undecaprenyl phosphate → Undecaprenyl-diphospho-N-acetylmuramoyl-L-alanyl-gamma-D-glutamyl-L-lysyl-D-alanyl-D-alanine + UMP  (cytosol)
   Genes: SEEN443_RS27930 or WP_000964138.1

35. UDP-N-acetylglucosamine-N-acetylmuramyl-(pentapeptide)pyrophosphoryl-undecaprenol N-acetylglucosamine transferase, EC 2.4.1.227
   Undecaprenyl-diphospho-N-acetylmuramoyl-L-alanyl-gamma-D-glutamyl-L-lysyl-D-alanyl-D-alanine + UDP-N-acetyl-alpha-D-glucosamine(2-) → proton + Undecaprenyl-diphospho-N-acetylmuramoyl-(N-acetylglucosamine)-L-alanyl-gamma-D-glutamyl-L-lysyl-D-alanyl-D-alanine + UDP  (cytosol)
   Genes: WP_000016610.1 or SEEN443_RS27915

36. glutamine synthetase (uaaGgla), EC 6.3.1.2
   ATP + Ammonium + Undecaprenyl-diphospho-N-acetylmuramoyl-(N-acetylglucosamine)-L-alanyl-gamma-D-glutamyl-L-lysyl-D-alanyl-D-alanine → ADP + proton + hydrogenphosphate + Undecaprenyl-diphospho-N-acetylmuramoyl-(N-acetylglucosamine)-L-alanyl-D-isoglutaminyl-L-lysyl-D-alanyl-D-alanine  (cytosol)
   Genes: SEEN443_RS38070

37. Undecaprenyl diphosphate synthase, EC 2.5.1.31
   Farnesyl diphosphate + 8 Isopentenyl diphosphate → 8 Diphosphate + Undecaprenyl diphosphate  (cytosol)
   Genes: SEEN443_RS27470

38. URFGTT, EC 2.1.1.-
   2-Octaprenyl-6-methoxy-1,4-benzoquinone + S-Adenosyl-L-methionine → 2-Octaprenyl-3-methyl-6-methoxy-1,4-benzoquinone + S-Adenosyl-L-homocysteine + proton  (cytosol)
   Genes: 858309.3.4675_13.peg